One subsystem of MAG9 (Sahak212/metabolic_models), a genome-scale metabolic model of an organism or community that the file does not name: 17 reactions and 3 genes.

1. ATP:2'-deoxy-5-hydroxymethylcytidine-5'-diphosphate phosphotransferase, EC 2.7.4.6
   ATP + 2'-Deoxy-5-hydroxymethylcytidine-5'-diphosphate <=> ADP + 2'-Deoxy-5-hydroxymethylcytidine-5'-triphosphate  (cytosol)
   Genes: contig_64_pilon_pilon_264803_264357

2. ATP:UDP phosphotransferase, EC 2.7.4.6
   ATP + UDP <=> ADP + UTP  (cytosol)
   Genes: contig_64_pilon_pilon_264803_264357

3. UTP:ammonia ligase(ADP-forming), EC 6.3.4.2
   NH3 + ATP + UTP => Phosphate + 2 H+ + ADP + CTP  (cytosol)
   Genes: contig_64_pilon_pilon_322656_321061

4. ATP:CDP phosphotransferase, EC 2.7.4.6
   ATP + CDP <=> ADP + CTP  (cytosol)
   Genes: contig_64_pilon_pilon_264803_264357

5. UTP:L-glutamine amido-ligase (ADP-forming), EC 6.3.4.2
   H2O + ATP + L-Glutamine + UTP => Phosphate + 2 H+ + ADP + L-Glutamate + CTP  (cytosol)
   Genes: contig_64_pilon_pilon_322656_321061

6. ATP:UMP phosphotransferase, EC 2.7.4.22, 2.7.4.14, 2.7.4.5
   H+ + ATP + UMP <=> ADP + UDP  (cytosol)
   Genes: contig_201_pilon_pilon_654938_655636

7. ATP:GDP phosphotransferase, EC 2.7.4.6
   ATP + GDP <=> ADP + GTP  (cytosol)
   Genes: contig_64_pilon_pilon_264803_264357

8. ATP:nucleoside-diphosphate phosphotransferase, EC 2.7.4.6
   ATP + NDP <=> ADP + NTP  (cytosol)
   Genes: contig_64_pilon_pilon_264803_264357

9. ATP:CMP phosphotransferase, EC 2.7.4.22, 2.7.4.14, 2.7.4.5
   H+ + ATP + CMP => ADP + CDP  (cytosol)
   Genes: contig_201_pilon_pilon_654938_655636

10. ATP:IDP phosphotransferase, EC 2.7.4.6
   ATP + IDP <=> ADP + ITP  (cytosol)
   Genes: contig_64_pilon_pilon_264803_264357

11. ATP:dADP phosphotransferase, EC 2.7.4.6
   ATP + dADP <=> ADP + dATP  (cytosol)
   Genes: contig_64_pilon_pilon_264803_264357

12. ATP:dCMP phosphotransferase, EC 2.7.4.22, 2.7.4.14, 2.7.4.5
   H+ + ATP + dCMP <=> ADP + dCDP  (cytosol)
   Genes: contig_201_pilon_pilon_654938_655636

13. ATP:dCDP phosphotransferase, EC 2.7.4.6
   ATP + dCDP <=> ADP + dCTP  (cytosol)
   Genes: contig_64_pilon_pilon_264803_264357

14. ATP:dGDP phosphotransferase, EC 2.7.4.6
   ATP + dGDP <=> ADP + dGTP  (cytosol)
   Genes: contig_64_pilon_pilon_264803_264357

15. ATP:dTDP phosphotransferase, EC 2.7.4.6
   ATP + dTDP <=> ADP + TTP  (cytosol)
   Genes: contig_64_pilon_pilon_264803_264357

16. ATP:dUDP phosphotransferase, EC 2.7.4.6
   ATP + dUDP <=> ADP + dUTP  (cytosol)
   Genes: contig_64_pilon_pilon_264803_264357

17. ATP:dIDP phosphotransferase, EC 2.7.4.6
   ATP + dIDP <=> ADP + dITP  (cytosol)
   Genes: contig_64_pilon_pilon_264803_264357

Subsystem: UTP and CTP de novo biosynthesis